modelPP_hLF (edkerk/pcSecYeastSpecies): Reactions with no subsystem (part 50 of 115)
Organism: Komagataella phaffii GS115
18092 reactions and 849 genes.

9666. acetyl-CoA acyltransferase (tetradecanoyl-CoA), peroxisomal
   CoA + 3-Oxohexadecanoyl-CoA -> Acetyl-CoA + Tetradecanoyl-CoA  (peroxisome)
   Genes: PAS_chr1-3_0016

9667. 3-hydroxyacyl-CoA dehydrogenase (3-oxohexadecanoyl-CoA), peroxisomal
   H+ + NADH + 3-Oxohexadecanoyl-CoA -> NAD+ + (S)-3-Hydroxyhexadecanoyl-CoA  (peroxisome)
   Genes: PAS_chr4_0368

9668. 3-hydroxyacyl-CoA dehydrogenase (3-oxohexadecanoyl-CoA), peroxisomal
   NAD+ + (S)-3-Hydroxyhexadecanoyl-CoA -> H+ + NADH + 3-Oxohexadecanoyl-CoA  (peroxisome)
   Genes: PAS_chr4_0988

9669. 3-hydroxyacyl-CoA dehydrogenase (3-oxohexadecanoyl-CoA), peroxisomal
   H+ + NADH + 3-Oxohexadecanoyl-CoA -> NAD+ + (S)-3-Hydroxyhexadecanoyl-CoA  (peroxisome)
   Genes: PAS_chr4_0988

9670. 3-hydroxyacyl-CoA dehydrogenase (3-oxohexadecanoyl-CoA), peroxisomal
   NAD+ + (S)-3-Hydroxyhexadecanoyl-CoA -> H+ + NADH + 3-Oxohexadecanoyl-CoA  (peroxisome)
   Genes: PAS_chr2-1_0776

9671. 3-hydroxyacyl-CoA dehydrogenase (3-oxohexadecanoyl-CoA), peroxisomal
   H+ + NADH + 3-Oxohexadecanoyl-CoA -> NAD+ + (S)-3-Hydroxyhexadecanoyl-CoA  (peroxisome)
   Genes: PAS_chr2-1_0776

9672. acetyl-CoA acyltransferase (hexadecanoyl-CoA), peroxisomal
   CoA + 3-Oxooctadecanoyl-CoA -> Acetyl-CoA + Palmitoyl-CoA  (peroxisome)
   Genes: PAS_chr2-1_0776

9673. acetyl-CoA acyltransferase (hexadecanoyl-CoA), peroxisomal
   CoA + 3-Oxooctadecanoyl-CoA -> Acetyl-CoA + Palmitoyl-CoA  (peroxisome)
   Genes: PAS_chr1-3_0016

9674. 3-hydroxyacyl-CoA dehydrogenase (3-oxooctadecanoyl-CoA), peroxisomal
   H+ + NADH + 3-Oxooctadecanoyl-CoA -> NAD+ + (S)-3-Hydroxyoctadecanoyl-CoA  (peroxisome)
   Genes: PAS_chr4_0368

9675. 3-hydroxyacyl-CoA dehydrogenase (3-oxooctadecanoyl-CoA), peroxisomal
   NAD+ + (S)-3-Hydroxyoctadecanoyl-CoA -> H+ + NADH + 3-Oxooctadecanoyl-CoA  (peroxisome)
   Genes: PAS_chr4_0988

9676. 3-hydroxyacyl-CoA dehydrogenase (3-oxooctadecanoyl-CoA), peroxisomal
   H+ + NADH + 3-Oxooctadecanoyl-CoA -> NAD+ + (S)-3-Hydroxyoctadecanoyl-CoA  (peroxisome)
   Genes: PAS_chr4_0988

9677. 3-hydroxyacyl-CoA dehydrogenase (3-oxooctadecanoyl-CoA), peroxisomal
   NAD+ + (S)-3-Hydroxyoctadecanoyl-CoA -> H+ + NADH + 3-Oxooctadecanoyl-CoA  (peroxisome)
   Genes: PAS_chr2-1_0776

9678. 3-hydroxyacyl-CoA dehydrogenase (3-oxooctadecanoyl-CoA), peroxisomal
   H+ + NADH + 3-Oxooctadecanoyl-CoA -> NAD+ + (S)-3-Hydroxyoctadecanoyl-CoA  (peroxisome)
   Genes: PAS_chr2-1_0776

9679. fatty-acid--CoA ligase (octadecenoate)
   CoA + ATP + octadecenoate -> Diphosphate + AMP + Octadecenoyl-CoA  (peroxisome)
   Genes: PAS_chr4_0352

9680. peroxisomal acyl-CoA thioesterase (C18:1)
   H2O + Octadecenoyl-CoA -> CoA + H+ + octadecenoate  (peroxisome)
   Genes: PAS_chr2-1_0545

9681. fatty-acid--CoA ligase (octadecenoate)
   CoA + ATP + octadecenoate -> Diphosphate + AMP + Octadecenoyl-CoA  (peroxisome)
   Genes: PAS_chr2-1_0545

9682. Fatty acid oxidation
   8 Oxygen + 8 H2O + 8 CoA + 8 NAD+ + NADPH + Octadecenoyl-CoA -> 8 H2O2 + 9 Acetyl-CoA + 7 H+ + 8 NADH + NADP  (peroxisome)
   Genes: PAS_chr1-4_0538

9683. Fatty acid oxidation
   8 Oxygen + 8 H2O + 8 CoA + 8 NAD+ + NADPH + Octadecenoyl-CoA -> 8 H2O2 + 9 Acetyl-CoA + 7 H+ + 8 NADH + NADP  (peroxisome)
   Genes: PAS_chr1-4_0663

9684. Fatty acid oxidation
   8 Oxygen + 8 H2O + 8 CoA + 8 NAD+ + NADPH + Octadecenoyl-CoA -> 8 H2O2 + 9 Acetyl-CoA + 7 H+ + 8 NADH + NADP  (peroxisome)
   Genes: PAS_chr3_0975

9685. Fatty acid oxidation
   8 Oxygen + 8 H2O + 8 CoA + 8 NAD+ + NADPH + Octadecenoyl-CoA -> 8 H2O2 + 9 Acetyl-CoA + 7 H+ + 8 NADH + NADP  (peroxisome)
   Genes: PAS_chr2-2_0267

9686. Fatty acid oxidation
   8 Oxygen + 8 H2O + 8 CoA + 8 NAD+ + NADPH + Octadecenoyl-CoA -> 8 H2O2 + 9 Acetyl-CoA + 7 H+ + 8 NADH + NADP  (peroxisome)
   Genes: PAS_chr2-1_0776

9687. Fatty acid oxidation
   7 Oxygen + 8 H2O + 8 CoA + 8 NAD+ + Octadecenoyl-CoA -> 7 H2O2 + 9 Acetyl-CoA + 8 H+ + 8 NADH  (peroxisome)
   Genes: PAS_chr1-4_0538

9688. Fatty acid oxidation
   7 Oxygen + 8 H2O + 8 CoA + 8 NAD+ + Octadecenoyl-CoA -> 7 H2O2 + 9 Acetyl-CoA + 8 H+ + 8 NADH  (peroxisome)
   Genes: PAS_chr1-4_0663

9689. Fatty acid oxidation
   7 Oxygen + 8 H2O + 8 CoA + 8 NAD+ + Octadecenoyl-CoA -> 7 H2O2 + 9 Acetyl-CoA + 8 H+ + 8 NADH  (peroxisome)
   Genes: PAS_chr2-2_0267

9690. Fatty acid oxidation
   7 Oxygen + 8 H2O + 8 CoA + 8 NAD+ + Octadecenoyl-CoA -> 7 H2O2 + 9 Acetyl-CoA + 8 H+ + 8 NADH  (peroxisome)
   Genes: PAS_chr2-1_0776

9691. fatty-acid--CoA ligase (octadecynoate)
   CoA + ATP + octadecadienoate -> Diphosphate + AMP + Octadecynoyl-CoA  (peroxisome)
   Genes: PAS_chr4_0352

9692. peroxisomal acyl-CoA thioesterase (C18:2)
   H2O + Octadecynoyl-CoA -> CoA + H+ + octadecadienoate  (peroxisome)
   Genes: PAS_chr2-1_0545

9693. fatty-acid--CoA ligase (octadecynoate)
   CoA + ATP + octadecadienoate -> Diphosphate + AMP + Octadecynoyl-CoA  (peroxisome)
   Genes: PAS_chr2-1_0545

9694. Fatty acid oxidation
   8 Oxygen + 8 H2O + 8 CoA + 8 NAD+ + Octadecynoyl-CoA + 2 NADPH -> 8 H2O2 + 9 Acetyl-CoA + 6 H+ + 8 NADH + 2 NADP  (peroxisome)
   Genes: PAS_chr1-4_0538

9695. Fatty acid oxidation
   8 Oxygen + 8 H2O + 8 CoA + 8 NAD+ + Octadecynoyl-CoA + 2 NADPH -> 8 H2O2 + 9 Acetyl-CoA + 6 H+ + 8 NADH + 2 NADP  (peroxisome)
   Genes: PAS_chr1-4_0663

9696. Fatty acid oxidation
   8 Oxygen + 8 H2O + 8 CoA + 8 NAD+ + Octadecynoyl-CoA + 2 NADPH -> 8 H2O2 + 9 Acetyl-CoA + 6 H+ + 8 NADH + 2 NADP  (peroxisome)
   Genes: PAS_chr3_0975

9697. Fatty acid oxidation
   8 Oxygen + 8 H2O + 8 CoA + 8 NAD+ + Octadecynoyl-CoA + 2 NADPH -> 8 H2O2 + 9 Acetyl-CoA + 6 H+ + 8 NADH + 2 NADP  (peroxisome)
   Genes: PAS_chr2-2_0267

9698. Fatty acid oxidation
   8 Oxygen + 8 H2O + 8 CoA + 8 NAD+ + Octadecynoyl-CoA + 2 NADPH -> 8 H2O2 + 9 Acetyl-CoA + 6 H+ + 8 NADH + 2 NADP  (peroxisome)
   Genes: PAS_chr2-1_0776

9699. Fatty acid oxidation
   7 Oxygen + 8 H2O + 8 CoA + 8 NAD+ + Octadecynoyl-CoA + NADPH -> 7 H2O2 + 9 Acetyl-CoA + 7 H+ + 8 NADH + NADP  (peroxisome)
   Genes: PAS_chr1-4_0538

9700. Fatty acid oxidation
   7 Oxygen + 8 H2O + 8 CoA + 8 NAD+ + Octadecynoyl-CoA + NADPH -> 7 H2O2 + 9 Acetyl-CoA + 7 H+ + 8 NADH + NADP  (peroxisome)
   Genes: PAS_chr1-4_0663

9701. Fatty acid oxidation
   7 Oxygen + 8 H2O + 8 CoA + 8 NAD+ + Octadecynoyl-CoA + NADPH -> 7 H2O2 + 9 Acetyl-CoA + 7 H+ + 8 NADH + NADP  (peroxisome)
   Genes: PAS_chr3_0975

9702. Fatty acid oxidation
   7 Oxygen + 8 H2O + 8 CoA + 8 NAD+ + Octadecynoyl-CoA + NADPH -> 7 H2O2 + 9 Acetyl-CoA + 7 H+ + 8 NADH + NADP  (peroxisome)
   Genes: PAS_chr2-2_0267

9703. Fatty acid oxidation
   7 Oxygen + 8 H2O + 8 CoA + 8 NAD+ + Octadecynoyl-CoA + NADPH -> 7 H2O2 + 9 Acetyl-CoA + 7 H+ + 8 NADH + NADP  (peroxisome)
   Genes: PAS_chr2-1_0776

9704. Fatty acid oxidation
   6 Oxygen + 8 H2O + 8 CoA + 8 NAD+ + Octadecynoyl-CoA -> 6 H2O2 + 9 Acetyl-CoA + 8 H+ + 8 NADH  (peroxisome)
   Genes: PAS_chr1-4_0538

9705. Fatty acid oxidation
   6 Oxygen + 8 H2O + 8 CoA + 8 NAD+ + Octadecynoyl-CoA -> 6 H2O2 + 9 Acetyl-CoA + 8 H+ + 8 NADH  (peroxisome)
   Genes: PAS_chr1-4_0663

9706. Fatty acid oxidation
   6 Oxygen + 8 H2O + 8 CoA + 8 NAD+ + Octadecynoyl-CoA -> 6 H2O2 + 9 Acetyl-CoA + 8 H+ + 8 NADH  (peroxisome)
   Genes: PAS_chr2-2_0267

9707. Fatty acid oxidation
   6 Oxygen + 8 H2O + 8 CoA + 8 NAD+ + Octadecynoyl-CoA -> 6 H2O2 + 9 Acetyl-CoA + 8 H+ + 8 NADH  (peroxisome)
   Genes: PAS_chr2-1_0776

9708. fatty-acid--CoA ligase (octadecatrienoate)
   CoA + ATP + (9Z,12Z,15Z)-Octadecatrienoic acid -> Diphosphate + AMP + (9Z,12Z,15Z)-Octadecatrienoyl-CoA  (peroxisome)
   Genes: PAS_chr4_0352

9709. peroxisomal acyl-CoA thioesterase (C18:3)
   H2O + (9Z,12Z,15Z)-Octadecatrienoyl-CoA -> CoA + H+ + (9Z,12Z,15Z)-Octadecatrienoic acid  (peroxisome)
   Genes: PAS_chr2-1_0545

9710. fatty-acid--CoA ligase (octadecatrienoate)
   CoA + ATP + (9Z,12Z,15Z)-Octadecatrienoic acid -> Diphosphate + AMP + (9Z,12Z,15Z)-Octadecatrienoyl-CoA  (peroxisome)
   Genes: PAS_chr2-1_0545

9711. peroxisomal acyl-CoA thioesterase (C14:1)
   H2O + Tetradecenoyl-CoA -> CoA + H+ + tetradecenoate  (peroxisome)
   Genes: PAS_chr2-1_0545

9712. fatty-acid--CoA ligase (tetradecenoate), peroxisomal
   CoA + ATP + tetradecenoate -> Diphosphate + AMP + Tetradecenoyl-CoA  (peroxisome)
   Genes: PAS_chr4_0352

9713. fatty acid oxidation
   6 Oxygen + 6 H2O + 6 CoA + 6 NAD+ + NADPH + Tetradecenoyl-CoA -> 6 H2O2 + 7 Acetyl-CoA + 5 H+ + 6 NADH + NADP  (peroxisome)
   Genes: PAS_chr1-4_0538

9714. fatty acid oxidation
   6 Oxygen + 6 H2O + 6 CoA + 6 NAD+ + NADPH + Tetradecenoyl-CoA -> 6 H2O2 + 7 Acetyl-CoA + 5 H+ + 6 NADH + NADP  (peroxisome)
   Genes: PAS_chr1-4_0663

9715. fatty acid oxidation
   6 Oxygen + 6 H2O + 6 CoA + 6 NAD+ + NADPH + Tetradecenoyl-CoA -> 6 H2O2 + 7 Acetyl-CoA + 5 H+ + 6 NADH + NADP  (peroxisome)
   Genes: PAS_chr3_0975

9716. fatty acid oxidation
   6 Oxygen + 6 H2O + 6 CoA + 6 NAD+ + NADPH + Tetradecenoyl-CoA -> 6 H2O2 + 7 Acetyl-CoA + 5 H+ + 6 NADH + NADP  (peroxisome)
   Genes: PAS_chr2-2_0267

9717. fatty acid oxidation
   6 Oxygen + 6 H2O + 6 CoA + 6 NAD+ + NADPH + Tetradecenoyl-CoA -> 6 H2O2 + 7 Acetyl-CoA + 5 H+ + 6 NADH + NADP  (peroxisome)
   Genes: PAS_chr2-1_0776

9718. Fatty acid oxidation
   5 Oxygen + 6 H2O + 6 CoA + 6 NAD+ + Tetradecenoyl-CoA -> 5 H2O2 + 7 Acetyl-CoA + 6 H+ + 6 NADH  (peroxisome)
   Genes: PAS_chr1-4_0538

9719. Fatty acid oxidation
   5 Oxygen + 6 H2O + 6 CoA + 6 NAD+ + Tetradecenoyl-CoA -> 5 H2O2 + 7 Acetyl-CoA + 6 H+ + 6 NADH  (peroxisome)
   Genes: PAS_chr1-4_0663

9720. Fatty acid oxidation
   5 Oxygen + 6 H2O + 6 CoA + 6 NAD+ + Tetradecenoyl-CoA -> 5 H2O2 + 7 Acetyl-CoA + 6 H+ + 6 NADH  (peroxisome)
   Genes: PAS_chr2-2_0267

9721. Fatty acid oxidation
   5 Oxygen + 6 H2O + 6 CoA + 6 NAD+ + Tetradecenoyl-CoA -> 5 H2O2 + 7 Acetyl-CoA + 6 H+ + 6 NADH  (peroxisome)
   Genes: PAS_chr2-1_0776

9722. peroxisomal acyl-CoA thioesterase (C16:1)
   H2O + Hexadecenoyl-CoA -> CoA + H+ + Hexadecenoate  (peroxisome)
   Genes: PAS_chr2-1_0545

9723. fatty-acid--CoA ligase (hexadecenoate), peroxisomal
   CoA + ATP + Hexadecenoate -> Diphosphate + AMP + Hexadecenoyl-CoA  (peroxisome)
   Genes: PAS_chr4_0352

9724. Fatty acid oxidation
   7 Oxygen + 7 H2O + 7 CoA + 7 NAD+ + NADPH + Hexadecenoyl-CoA -> 7 H2O2 + 8 Acetyl-CoA + 6 H+ + 7 NADH + NADP  (peroxisome)
   Genes: PAS_chr1-4_0538

9725. Fatty acid oxidation
   7 Oxygen + 7 H2O + 7 CoA + 7 NAD+ + NADPH + Hexadecenoyl-CoA -> 7 H2O2 + 8 Acetyl-CoA + 6 H+ + 7 NADH + NADP  (peroxisome)
   Genes: PAS_chr1-4_0663

9726. Fatty acid oxidation
   7 Oxygen + 7 H2O + 7 CoA + 7 NAD+ + NADPH + Hexadecenoyl-CoA -> 7 H2O2 + 8 Acetyl-CoA + 6 H+ + 7 NADH + NADP  (peroxisome)
   Genes: PAS_chr3_0975

9727. Fatty acid oxidation
   7 Oxygen + 7 H2O + 7 CoA + 7 NAD+ + NADPH + Hexadecenoyl-CoA -> 7 H2O2 + 8 Acetyl-CoA + 6 H+ + 7 NADH + NADP  (peroxisome)
   Genes: PAS_chr2-2_0267

9728. Fatty acid oxidation
   7 Oxygen + 7 H2O + 7 CoA + 7 NAD+ + NADPH + Hexadecenoyl-CoA -> 7 H2O2 + 8 Acetyl-CoA + 6 H+ + 7 NADH + NADP  (peroxisome)
   Genes: PAS_chr2-1_0776

9729. Fatty acid oxidation
   6 Oxygen + 7 H2O + 7 CoA + 7 NAD+ + Hexadecenoyl-CoA -> 6 H2O2 + 8 Acetyl-CoA + 7 H+ + 7 NADH  (peroxisome)
   Genes: PAS_chr1-4_0538

9730. Fatty acid oxidation
   6 Oxygen + 7 H2O + 7 CoA + 7 NAD+ + Hexadecenoyl-CoA -> 6 H2O2 + 8 Acetyl-CoA + 7 H+ + 7 NADH  (peroxisome)
   Genes: PAS_chr1-4_0663

9731. Fatty acid oxidation
   6 Oxygen + 7 H2O + 7 CoA + 7 NAD+ + Hexadecenoyl-CoA -> 6 H2O2 + 8 Acetyl-CoA + 7 H+ + 7 NADH  (peroxisome)
   Genes: PAS_chr2-2_0267

9732. Fatty acid oxidation
   6 Oxygen + 7 H2O + 7 CoA + 7 NAD+ + Hexadecenoyl-CoA -> 6 H2O2 + 8 Acetyl-CoA + 7 H+ + 7 NADH  (peroxisome)
   Genes: PAS_chr2-1_0776

9733. peroxisomal acyl-CoA thioesterase (c26:0)
   H2O + Hexacosanoyl-CoA -> CoA + H+ + hexacosanoate  (peroxisome)
   Genes: PAS_chr2-1_0545

9734. fatty-acid--CoA ligase (n-C26:0), peroxisomal
   CoA + ATP + hexacosanoate -> Diphosphate + AMP + Hexacosanoyl-CoA  (peroxisome)
   Genes: PAS_chr1-4_0080

9735. acyl-CoA oxidase (hexacanoyl-CoA), peroxisomal
   Oxygen + Hexacosanoyl-CoA -> H2O2 + trans-hexacosa-2-enoyl-CoA  (peroxisome)
   Genes: PAS_chr1-4_0538

9736. 3-hydroxyacyl-CoA dehydratase (3-hydroxyhexacosyl-CoA), peroxisomal
   H2O + trans-hexacosa-2-enoyl-CoA -> (S)-3-Hydroxyhexacosyl-CoA  (peroxisome)
   Genes: PAS_chr2-1_0776

9737. 3-hydroxyacyl-CoA dehydratase (3-hydroxyhexacosyl-CoA), peroxisomal
   (S)-3-Hydroxyhexacosyl-CoA -> H2O + trans-hexacosa-2-enoyl-CoA  (peroxisome)
   Genes: PAS_chr2-1_0776

9738. 3-hydroxyacyl-CoA dehydratase (3-hydroxyhexacosyl-CoA), peroxisomal
   H2O + trans-hexacosa-2-enoyl-CoA -> (S)-3-Hydroxyhexacosyl-CoA  (peroxisome)
   Genes: PAS_chr4_0338

9739. 3-hydroxyacyl-CoA dehydratase (3-hydroxyhexacosyl-CoA), peroxisomal
   (S)-3-Hydroxyhexacosyl-CoA -> H2O + trans-hexacosa-2-enoyl-CoA  (peroxisome)
   Genes: PAS_chr4_0338

9740. 3-hydroxyacyl-CoA dehydrogenase (3-oxohexacosyl-CoA), peroxisomal
   NAD+ + (S)-3-Hydroxyhexacosyl-CoA -> H+ + NADH + 3-Oxohexacosyl-CoA  (peroxisome)
   Genes: PAS_chr4_0368

9741. acetyl-CoA acyltransferase (tetracosanoyl-CoA), peroxisomal
   CoA + 3-Oxohexacosyl-CoA -> Acetyl-CoA + Tetracosanoyl-CoA  (peroxisome)
   Genes: PAS_chr2-2_0267

9742. peroxisomal acyl-CoA thioesterase
   H2O + Tetracosanoyl-CoA -> CoA + H+ + tetracosanoate  (peroxisome)
   Genes: PAS_chr2-1_0545

9743. fatty-acid--CoA ligase (n-C24:0), peroxisomal
   CoA + ATP + tetracosanoate -> Diphosphate + AMP + Tetracosanoyl-CoA  (peroxisome)
   Genes: PAS_chr1-4_0080

9744. Docosanoyl-CoA[x]:oxygen 2-oxidoreductase
   Oxygen + Tetracosanoyl-CoA -> H2O2 + trans-Tetracosa-2-enoyl-CoA  (peroxisome)
   Genes: PAS_chr1-4_0538

9745. 3-hydroxyacyl-CoA dehydratase (3-hydroxyisobutyryl-CoA) (mitochondria)
   H2O + trans-Tetracosa-2-enoyl-CoA -> 3-Hydroxytetracosanoyl-CoA  (peroxisome)
   Genes: PAS_chr4_0338

9746. (S)-3-Hydroxydocosanoyl-CoA:NAD+ oxidoreductase
   NAD+ + 3-Hydroxytetracosanoyl-CoA -> H+ + NADH + 3-oxotetracosanoyl-CoA  (peroxisome)
   Genes: PAS_chr4_0368

9747. Docosanoyl-CoA:acetyl-CoA C-acyltransferase
   CoA + 3-oxotetracosanoyl-CoA -> Acetyl-CoA + Docosanoyl-CoA  (peroxisome)
   Genes: PAS_chr1-4_0538

9748. Docosanoyl-CoA[x]:oxygen 2-oxidoreductase
   Oxygen + Docosanoyl-CoA -> H2O2 + trans-Docosa-2-enoyl-CoA  (peroxisome)
   Genes: PAS_chr1-4_0538

9749. (S)-3-Hydroxydocosanoyl-CoA hydro-lyase
   H2O + trans-Docosa-2-enoyl-CoA -> 3-Hydroxydocosanoyl-CoA  (peroxisome)
   Genes: PAS_chr4_0338

9750. (S)-3-Hydroxydocosanoyl-CoA:NAD+ oxidoreductase
   NAD+ + 3-Hydroxydocosanoyl-CoA -> H+ + NADH + 3-oxodocosanoyl-CoA  (peroxisome)
   Genes: PAS_chr4_0368

9751. Docosanoyl-CoA:acetyl-CoA C-acyltransferase
   CoA + 3-oxodocosanoyl-CoA -> Acetyl-CoA + Eicosanoyl-CoA  (peroxisome)
   Genes: PAS_chr1-4_0538

9752. Eicosanoyl-CoA:oxygen 2-oxidoreductase
   Oxygen + Eicosanoyl-CoA -> H2O2 + trans-Eicosa-2-enoyl-CoA  (peroxisome)
   Genes: PAS_chr1-4_0538

9753. (S)-3-Hydroxyeicosanoyl-CoA hydro-lyase
   H2O + trans-Eicosa-2-enoyl-CoA -> 3-Hydroxyeicosanoyl-CoA  (peroxisome)
   Genes: PAS_chr4_0338

9754. (S)-3-Hydroxyeicosanoyl-CoA:NAD+ oxidoreductase
   NAD+ + 3-Hydroxyeicosanoyl-CoA -> H+ + NADH + 3-oxoicosanoyl-CoA  (peroxisome)
   Genes: PAS_chr4_0368

9755. Eicosanoyl-CoA:acetyl-CoA C-acyltransferase
   CoA + 3-oxoicosanoyl-CoA -> Acetyl-CoA + Stearoyl-CoA  (peroxisome)
   Genes: PAS_chr1-4_0538

9756. (S)-3-Hydroxyeicosanoyl-CoA:NAD+ oxidoreductase
   NAD+ + 3-Hydroxyeicosanoyl-CoA -> H+ + NADH + 3-oxoicosanoyl-CoA  (peroxisome)
   Genes: PAS_chr4_0988

9757. (S)-3-Hydroxydocosanoyl-CoA:NAD+ oxidoreductase
   NAD+ + 3-Hydroxydocosanoyl-CoA -> H+ + NADH + 3-oxodocosanoyl-CoA  (peroxisome)
   Genes: PAS_chr4_0988

9758. (S)-3-Hydroxydocosanoyl-CoA:NAD+ oxidoreductase
   NAD+ + 3-Hydroxytetracosanoyl-CoA -> H+ + NADH + 3-oxotetracosanoyl-CoA  (peroxisome)
   Genes: PAS_chr4_0988

9759. acetyl-CoA acyltransferase (tetracosanoyl-CoA), peroxisomal
   CoA + 3-Oxohexacosyl-CoA -> Acetyl-CoA + Tetracosanoyl-CoA  (peroxisome)
   Genes: PAS_chr2-1_0776

9760. acetyl-CoA acyltransferase (tetracosanoyl-CoA), peroxisomal
   CoA + 3-Oxohexacosyl-CoA -> Acetyl-CoA + Tetracosanoyl-CoA  (peroxisome)
   Genes: PAS_chr1-3_0016

9761. 3-hydroxyacyl-CoA dehydrogenase (3-oxohexacosyl-CoA), peroxisomal
   H+ + NADH + 3-Oxohexacosyl-CoA -> NAD+ + (S)-3-Hydroxyhexacosyl-CoA  (peroxisome)
   Genes: PAS_chr4_0368

9762. 3-hydroxyacyl-CoA dehydrogenase (3-oxohexacosyl-CoA), peroxisomal
   NAD+ + (S)-3-Hydroxyhexacosyl-CoA -> H+ + NADH + 3-Oxohexacosyl-CoA  (peroxisome)
   Genes: PAS_chr4_0988

9763. 3-hydroxyacyl-CoA dehydrogenase (3-oxohexacosyl-CoA), peroxisomal
   H+ + NADH + 3-Oxohexacosyl-CoA -> NAD+ + (S)-3-Hydroxyhexacosyl-CoA  (peroxisome)
   Genes: PAS_chr4_0988

9764. 3-hydroxyacyl-CoA dehydrogenase (3-oxohexacosyl-CoA), peroxisomal
   NAD+ + (S)-3-Hydroxyhexacosyl-CoA -> H+ + NADH + 3-Oxohexacosyl-CoA  (peroxisome)
   Genes: PAS_chr2-1_0776

9765. 3-hydroxyacyl-CoA dehydrogenase (3-oxohexacosyl-CoA), peroxisomal
   H+ + NADH + 3-Oxohexacosyl-CoA -> NAD+ + (S)-3-Hydroxyhexacosyl-CoA  (peroxisome)
   Genes: PAS_chr2-1_0776

9766. 1-diphosphoinositol-2,3,4,5,6-pentakisphosphate diphosphohydrolase
   H2O + 1-diphosinositol pentakisphosphate -> 2 H+ + Phosphate + myo-Inositol hexakisphosphate  (cytoplasm)
   Genes: PAS_chr1-1_0005

9767. 1-diphosphoinositol-2,3,4,5,6-pentakisphosphate synthase
   H+ + ATP + myo-Inositol hexakisphosphate -> ADP + 1-diphosinositol pentakisphosphate  (cytoplasm)
   Genes: PAS_chr1-1_0005

9768. 1-diphosphoinositol-2,3,4,5,6-pentakisphosphate kinase (1,5-bis(diphospho)inositol-2,3,4,6-tetrakisphosphate forming)
   ATP + 1-diphosinositol pentakisphosphate -> ADP + 1,5-bis(diphospho)-1D-myo-inositol 2,3,4,6-tetrakisphosphate  (cytoplasm)
   Genes: PAS_chr1-1_0005

9769. 1,5-bis(diphospho)inositol-2,3,4,6-tetrakisphosphate hydrolase to 1-diphosphoinositol-2,3,4,5,6-pentakisphosphate
   H2O + 1,5-bis(diphospho)-1D-myo-inositol 2,3,4,6-tetrakisphosphate -> H+ + Phosphate + 1-diphosinositol pentakisphosphate  (cytoplasm)
   Genes: PAS_chr1-1_0005

9770. 1,5-bis(diphospho)inositol-2,3,4,6-tetrakisphosphate hydrolase (5-diphosphoinositol-1,2,3,4,6-pentakisphosphate forming)
   H2O + 1,5-bis(diphospho)-1D-myo-inositol 2,3,4,6-tetrakisphosphate -> H+ + Phosphate + 5-Diphosphoinositol pentakisphosphate  (cytoplasm)
   Genes: PAS_chr1-1_0005

9771. 5-diphosphoinositol-1,2,3,4,6-pentakisphosphate kinase (1,5-bis(diphospho)inositol-2,3,4,6-tetrakisphosphate forming)
   ATP + 5-Diphosphoinositol pentakisphosphate -> ADP + 1,5-bis(diphospho)-1D-myo-inositol 2,3,4,6-tetrakisphosphate  (cytoplasm)
   Genes: PAS_chr1-1_0005

9772. 5-diphosphoinositol-1,2,3,4,6-pentakisphosphate kinase (3,5-bis(diphospho)inositol-1,2,4,6-tetrakisphosphate forming)
   ATP + 5-Diphosphoinositol pentakisphosphate -> ADP + 3,5-bisdiphosphoinositol-1D-myo-inositol 2,3,4,6-tetrakisphosphate  (cytoplasm)
   Genes: PAS_chr1-1_0005

9773. 3,5-bis(diphospho)inositol-1,2,4,6-tetrakisphosphate hydrolase (3-diphosphoinositol-1,2,4,5,6-pentakisphosphate forming)
   H2O + 3,5-bisdiphosphoinositol-1D-myo-inositol 2,3,4,6-tetrakisphosphate -> H+ + Phosphate + 5-diphospho-1D-myo-inositol pentakisphosphate  (cytoplasm)
   Genes: PAS_chr1-1_0005

9774. 3-diphosphoinositol-2,3,4,5,6-pentakisphosphate diphosphohydrolase
   H2O + 5-diphospho-1D-myo-inositol pentakisphosphate -> 2 H+ + Phosphate + myo-Inositol hexakisphosphate  (cytoplasm)
   Genes: PAS_chr1-1_0005

9775. 3-diphosphoinositol-2,3,4,5,6-pentakisphosphate synthase
   H+ + ATP + myo-Inositol hexakisphosphate -> ADP + 5-diphospho-1D-myo-inositol pentakisphosphate  (cytoplasm)
   Genes: PAS_chr1-1_0005

9776. 3-diphosphoinositol-1,2,4,5,6-pentakisphosphate kinase (3,5-bis(diphospho)inositol-1,2,4,6-tetrakisphosphate forming)
   ATP + 5-diphospho-1D-myo-inositol pentakisphosphate -> ADP + 3,5-bisdiphosphoinositol-1D-myo-inositol 2,3,4,6-tetrakisphosphate  (cytoplasm)
   Genes: PAS_chr1-1_0005

9777. 3,5-bis(diphospho)inositol-1,2,4,6-tetrakisphosphate hydrolase (5-diphosphoinositol-1,2,3,4,6-pentakisphosphate forming)
   H2O + 3,5-bisdiphosphoinositol-1D-myo-inositol 2,3,4,6-tetrakisphosphate -> H+ + Phosphate + 5-Diphosphoinositol pentakisphosphate  (cytoplasm)
   Genes: PAS_chr1-1_0005

9778. 5-diphosphoinositol-1,2,3,4,6-pentakisphosphate diphosphohydrolase
   H2O + 5-Diphosphoinositol pentakisphosphate -> 2 H+ + Phosphate + myo-Inositol hexakisphosphate  (cytoplasm)
   Genes: PAS_chr3_0281

9779. 5-diphosphoinositol-1,2,3,4,6-pentakisphosphate synthase
   H+ + ATP + myo-Inositol hexakisphosphate -> ADP + 5-Diphosphoinositol pentakisphosphate  (cytoplasm)
   Genes: PAS_chr1-4_0293

9780. adentylate kinase (ITP), mitochondrial
   AMP + ITP -> ADP + IDP  (mitochondrion)
   Genes: PAS_chr2-1_0111

9781. adentylate kinase (ITP), mitochondrial
   ADP + IDP -> AMP + ITP  (mitochondrion)
   Genes: PAS_chr2-1_0111

9782. L-allo-threonine dehydrogenase
   NADP + L-Allo-threonine -> H+ + NADPH + L-2-Amino-3-oxobutanoate  (cytoplasm)
   Genes: PAS_chr3_0349

9783. L-allo-threonine dehydrogenase
   H+ + NADPH + L-2-Amino-3-oxobutanoate -> NADP + L-Allo-threonine  (cytoplasm)
   Genes: PAS_chr3_0349

9784. L-allo-Threonine Aldolase
   L-Allo-threonine -> Glycine + Acetaldehyde  (cytoplasm)
   Genes: PAS_chr4_0112

9785. dihydrofolate reductase, mitochondrial
   H+ + NADPH + 7,8-Dihydrofolate -> NADP + Tetrahydrofolate  (mitochondrion)
   Genes: PAS_chr1-4_0697

9786. Itaconate--CoA ligase (ADP-forming), mitochondrial
   ATP + CoA + Itaconate -> Phosphate + ADP + Itaconyl-CoA  (mitochondrion)
   Genes: PAS_chr2-2_0407 and PAS_chr3_0831

9787. Itaconate--CoA ligase (ADP-forming), mitochondrial
   Phosphate + ADP + Itaconyl-CoA -> ATP + CoA + Itaconate  (mitochondrion)
   Genes: PAS_chr2-2_0407 and PAS_chr3_0831

9788. diphosphoinositol-1,3,4,6-tetrakisphosphate diphosphohydrolase
   H2O + Diphosphoinositol tetrakisphosphate -> H+ + Phosphate + 1D-myo-Inositol 1,3,4,5,6-pentakisphosphate  (cytoplasm)
   Genes: PAS_chr3_0281

9789. diphosphoinositol-1,3,4,6-tetrakisphosphate synthase
   ATP + 1D-myo-Inositol 1,3,4,5,6-pentakisphosphate -> ADP + Diphosphoinositol tetrakisphosphate  (cytoplasm)
   Genes: PAS_chr1-4_0293

9790. purine-nucleoside phosphorylase (Adenosine), mitochondrial
   Phosphate + Adenosine -> Adenine + alpha-D-Ribose 1-phosphate  (mitochondrion)
   Genes: PAS_chr1-1_0132

9791. purine-nucleoside phosphorylase (Adenosine), mitochondrial
   Adenine + alpha-D-Ribose 1-phosphate -> Phosphate + Adenosine  (mitochondrion)
   Genes: PAS_chr1-1_0132

9792. purine-nucleoside phosphorylase (Guanosine), mitochondrial
   alpha-D-Ribose 1-phosphate + Guanine -> Phosphate + Guanosine  (mitochondrion)
   Genes: PAS_chr1-1_0132

9793. purine-nucleoside phosphorylase (Guanosine), mitochondrial
   Phosphate + Guanosine -> alpha-D-Ribose 1-phosphate + Guanine  (mitochondrion)
   Genes: PAS_chr1-1_0132

9794. thioredoxin reductase (NADPH)
   H+ + NADPH + Oxidized thioredoxin -> NADP + Reduced thioredoxin  (mitochondrion)
   Genes: PAS_chr2-2_0480

9795. hydrogen peroxide reductase (thioredoxin), mitochondrial
   H2O2 + Reduced thioredoxin -> 2 H2O + Oxidized thioredoxin  (mitochondrion)
   Genes: PAS_chr4_0284

9796. thioredoxin reductase (NADPH)
   H+ + NADPH + Oxidized thioredoxin -> NADP + Reduced thioredoxin  (mitochondrion)
   Genes: PAS_chr4_0284

9797. hydrogen peroxide reductase (thioredoxin), mitochondrial
   H2O2 + Reduced thioredoxin -> 2 H2O + Oxidized thioredoxin  (mitochondrion)
   Genes: PAS_chr3_0906

9798. hydrogen peroxide reductase (thioredoxin), mitochondrial
   2 H2O + Oxidized thioredoxin -> H2O2 + Reduced thioredoxin  (mitochondrion)
   Genes: PAS_chr4_0284

9799. hydrogen peroxide reductase (thioredoxin), mitochondrial
   2 H2O + Oxidized thioredoxin -> H2O2 + Reduced thioredoxin  (mitochondrion)
   Genes: PAS_chr3_0906

9800. CDP-Diacylglycerol synthetase, yeast-specific, mitochondrial
   H+ + CTP + Phosphatidate, yeast-specific -> Diphosphate + CDP-diacylglycerol  (mitochondrion)
   Genes: PAS_chr2-2_0044

9801. CDP-Diacylglycerol synthetase, yeast-specific, mitochondrial
   Diphosphate + CDP-diacylglycerol -> H+ + CTP + Phosphatidate, yeast-specific  (mitochondrion)
   Genes: PAS_chr2-2_0044

9802. CDP-diacylglycerol--serine O-phosphatidyltransferae, yeast-specific, mitochondrial
   Glycerol 3-phosphate + CDP-diacylglycerol -> H+ + CMP + Phosphatidylglycerophosphate, yeast-specific  (mitochondrion)
   Genes: PAS_chr1-3_0238

9803. CDP-diacylglycerol--serine O-phosphatidyltransferae, yeast-specific, mitochondrial
   H+ + CMP + Phosphatidylglycerophosphate, yeast-specific -> Glycerol 3-phosphate + CDP-diacylglycerol  (mitochondrion)
   Genes: PAS_chr1-3_0238

9804. glycerol-3-phosphate dehydrogenase (FAD), mitochondrial
   FAD + Glycerol 3-phosphate -> FADH2 + Dihydroxyacetone phosphate  (mitochondrion)
   Genes: PAS_chr3_0579

9805. glycerol-3-phosphate dehydrogenase (NAD), mitochondrial
   H+ + NADH + Dihydroxyacetone phosphate -> NAD+ + Glycerol 3-phosphate  (mitochondrion)
   Genes: PAS_chr2-2_0111

9806. hydrogen peroxide reductase (thioredoxin), peroxisomal
   H2O2 + Reduced thioredoxin -> 2 H2O + Oxidized thioredoxin  (peroxisome)
   Genes: PAS_chr4_0284

9807. hydrogen peroxide reductase (thioredoxin), peroxisomal
   2 H2O + Oxidized thioredoxin -> H2O2 + Reduced thioredoxin  (peroxisome)
   Genes: PAS_chr4_0284

9808. hydrogen peroxide reductase (thioredoxin), peroxisomal
   H2O2 + Reduced thioredoxin -> 2 H2O + Oxidized thioredoxin  (peroxisome)
   Genes: PAS_chr1-4_0659

9809. hydrogen peroxide reductase (thioredoxin), peroxisomal
   2 H2O + Oxidized thioredoxin -> H2O2 + Reduced thioredoxin  (peroxisome)
   Genes: PAS_chr1-4_0659

9810. Electron transfer flavoprotein-ubiquinone oxidoreductase
   Ubiquinone-6 + Reduced electron-transferring flavoprotein -> Ubiquinol-6 + Electron-transferring flavoprotein  (mitochondrion)
   Genes: PAS_chr1-4_0058

9811. Electron transfer flavoprotein-ubiquinone oxidoreductase
   Ubiquinol-6 + Electron-transferring flavoprotein -> Ubiquinone-6 + Reduced electron-transferring flavoprotein  (mitochondrion)
   Genes: PAS_chr1-4_0058

9812. Phosphatidylinositol glycan
   Dolichyl phosphate D-mannose + G00149 -> H+ + Dolichyl phosphate + G00140  (Golgi)
   Genes: PAS_chr2-2_0125

9813. Phosphatidylinositol glycan
   H+ + Dolichyl phosphate + G00140 -> Dolichyl phosphate D-mannose + G00149  (Golgi)
   Genes: PAS_chr2-2_0125

9814. nitric oxide dioxygenase
   2 Oxygen + NADH + 2 Nitric oxide -> H+ + NAD+ + 2 Nitrate  (cytoplasm)
   Genes: PAS_chr1-4_0188

9815. nitric oxide dioxygenase
   H+ + NAD+ + 2 Nitrate -> 2 Oxygen + NADH + 2 Nitric oxide  (cytoplasm)
   Genes: PAS_chr1-4_0188

9816. oxalosuccinate carboxy-lyase (2-oxoglutarate-forming)
   H+ + Oxalosuccinate -> CO2 + 2-Oxoglutarate  (cytoplasm)
   Genes: PAS_chr2-1_0580 and PAS_chr1-1_0233

9817. 5,6,7,8-Tetrahydrofolate:NADP+ oxidoreductase
   2 H+ + 2 NADPH + Folate -> 2 NADP + Tetrahydrofolate  (mitochondrion)
   Genes: PAS_chr1-4_0697

9818. dihydoorotic acid dehydrogenase
   Oxygen + (S)-Dihydroorotate -> H2O2 + Orotate  (mitochondrion)
   Genes: PAS_chr2-2_0021

9819. dihydoorotic acid dehydrogenase
   H2O2 + Orotate -> Oxygen + (S)-Dihydroorotate  (mitochondrion)
   Genes: PAS_chr2-2_0021

9820. Isocitrate:NADP+ oxidoreductase
   NADP + Isocitrate -> H+ + NADPH + Oxalosuccinate  (cytoplasm)
   Genes: PAS_chr2-1_0580 and PAS_chr1-1_0233

9821. folate reductase
   NADP + 7,8-Dihydrofolate -> H+ + NADPH + Folate  (mitochondrion)
   Genes: PAS_chr1-4_0697

9822. folate reductase
   H+ + NADPH + Folate -> NADP + 7,8-Dihydrofolate  (mitochondrion)
   Genes: PAS_chr1-4_0697

9823. 3-Oxo-5alpha-steroid:(acceptor) delta4-oxidoreductase
   NAD+ + 3-Oxo-5alpha-steroid -> H+ + NADH + 3-Oxo-delta4-steroid  (cytoplasm)
   Genes: PAS_chr1-4_0673

9824. 3-Oxo-5alpha-steroid:(acceptor) delta4-oxidoreductase
   H+ + NADH + 3-Oxo-delta4-steroid -> NAD+ + 3-Oxo-5alpha-steroid  (cytoplasm)
   Genes: PAS_chr1-4_0673

9825. tRNA-uridine uracilmutase
   tRNA -> tRNAP  (mitochondrion)
   Genes: PAS_chr2-1_0777

9826. tRNA-uridine uracilmutase
   tRNAP -> tRNA  (mitochondrion)
   Genes: PAS_chr2-1_0777

9827. tRNA-uridine uracilmutase
   tRNA -> tRNAP  (mitochondrion)
   Genes: PAS_chr4_0178

9828. tRNA-uridine uracilmutase
   tRNAP -> tRNA  (mitochondrion)
   Genes: PAS_chr4_0178

9829. tRNA-uridine uracilmutase
   tRNA -> tRNAP  (mitochondrion)
   Genes: PAS_chr2-1_0090

9830. tRNA-uridine uracilmutase
   tRNAP -> tRNA  (mitochondrion)
   Genes: PAS_chr2-1_0090

9831. tRNA-uridine uracilmutase
   tRNA uridine -> tRNA pseudouridine  (cytoplasm)
   Genes: PAS_chr1-4_0212

9832. tRNA-uridine uracilmutase
   tRNA pseudouridine -> tRNA uridine  (cytoplasm)
   Genes: PAS_chr1-4_0212

9833. tRNA-uridine uracilmutase
   tRNA uridine -> tRNA pseudouridine  (cytoplasm)
   Genes: PAS_chr1-3_0271

9834. tRNA-uridine uracilmutase
   tRNA pseudouridine -> tRNA uridine  (cytoplasm)
   Genes: PAS_chr1-3_0271

9835. tRNA-uridine uracilmutase
   tRNA uridine -> tRNA pseudouridine  (cytoplasm)
   Genes: PAS_chr2-1_0067

9836. tRNA-uridine uracilmutase
   tRNA pseudouridine -> tRNA uridine  (cytoplasm)
   Genes: PAS_chr2-1_0067

9837. tRNA-uridine uracilmutase
   tRNA uridine -> tRNA pseudouridine  (cytoplasm)
   Genes: PAS_chr2-2_0149

9838. tRNA-uridine uracilmutase
   tRNA pseudouridine -> tRNA uridine  (cytoplasm)
   Genes: PAS_chr2-2_0149

9839. tRNA-uridine uracilmutase
   tRNA uridine -> tRNA pseudouridine  (cytoplasm)
   Genes: PAS_chr3_1088

9840. tRNA-uridine uracilmutase
   tRNA pseudouridine -> tRNA uridine  (cytoplasm)
   Genes: PAS_chr3_1088

9841. tRNA-uridine uracilmutase
   tRNA uridine -> tRNA pseudouridine  (mitochondrion)
   Genes: PAS_chr2-1_0777

9842. tRNA-uridine uracilmutase
   tRNA pseudouridine -> tRNA uridine  (mitochondrion)
   Genes: PAS_chr2-1_0777

9843. tRNA-uridine uracilmutase
   tRNA uridine -> tRNA pseudouridine  (mitochondrion)
   Genes: PAS_chr4_0178

9844. tRNA-uridine uracilmutase
   tRNA pseudouridine -> tRNA uridine  (mitochondrion)
   Genes: PAS_chr4_0178

9845. (5-L-glutamyl)-peptide:amino-acid 5-glutamyltransferase
   (5-L-Glutamyl)-peptide + Amino acid -> Peptide + 5-L-Glutamyl amino acid  (cytoplasm)
   Genes: PAS_chr3_0561

9846. (5-L-glutamyl)-peptide:amino-acid 5-glutamyltransferase
   Peptide + 5-L-Glutamyl amino acid -> (5-L-Glutamyl)-peptide + Amino acid  (cytoplasm)
   Genes: PAS_chr3_0561

9847. 4a-hydroxytetrahydrobiopterin hydro-lyase
   4a-Hydroxytetrahydrobiopterin -> H2O + Dihydrobiopterin  (cytoplasm)
   Genes: PAS_chr1-4_0110

9848. 4a-hydroxytetrahydrobiopterin hydro-lyase
   H2O + Dihydrobiopterin -> 4a-Hydroxytetrahydrobiopterin  (cytoplasm)
   Genes: PAS_chr1-4_0110

9849. Hydrolase
   2 H2O + Holo-[carboxylase] -> 2 Peptide + N6-D-Biotinyl-L-lysine  (cytoplasm)
   Genes: PAS_chr1-4_0187 Closed in the default model.

9850. Biotinyl-5'-AMP:apo-[carboxylase] ligase (AMP-forming)
   Biotinyl-5'-AMP + Apo-[carboxylase] -> AMP + Holo-[carboxylase]  (cytoplasm)
   Genes: PAS_chr3_0569 Closed in the default model.

9851. glucosaminylphosphatidyl inositol acetyltransferase
   D-glucosaminylphosphatidylinositol + Palmitoyl-CoA -> G00145 + CoA  (endoplasmic reticulum)
   Genes: PAS_chr3_0369

9852. glucosaminylphosphatidyl inositol acetyltransferase
   G00145 + CoA -> D-glucosaminylphosphatidylinositol + Palmitoyl-CoA  (endoplasmic reticulum)
   Genes: PAS_chr3_0369

9853. glucosaminylphosphatidyl inositol acetyltransferase
   D-glucosaminylphosphatidylinositol + Palmitoyl-CoA -> G00145 + CoA  (endoplasmic reticulum)
   Genes: PAS_chr3_0454

9854. glucosaminylphosphatidyl inositol acetyltransferase
   G00145 + CoA -> D-glucosaminylphosphatidylinositol + Palmitoyl-CoA  (endoplasmic reticulum)
   Genes: PAS_chr3_0454

9855. dolichyl-phosphate-mannose-protein mannosyltransferase
   Dolichyl phosphate D-mannose -> Dolichyl phosphate + H+ + (Man)1 (Ser/Thr)1  (endoplasmic reticulum)
   Genes: PAS_chr2-1_0212

9856. dolichyl-phosphate-mannose-protein mannosyltransferase
   Dolichyl phosphate D-mannose -> Dolichyl phosphate + H+ + (Man)1 (Ser/Thr)1  (endoplasmic reticulum)
   Genes: PAS_chr4_0777

9857. dolichyl-phosphate-mannose-protein mannosyltransferase
   Dolichyl phosphate D-mannose -> Dolichyl phosphate + H+ + (Man)1 (Ser/Thr)1  (endoplasmic reticulum)
   Genes: PAS_chr1-1_0286

9858. 3-sulfolactate:NAD+ oxidoreductase
   H+ + NADH + 3-Sulfopyruvate -> NAD+ + 3-Sulfolactate  (cytoplasm)
   Genes: PAS_chr2-1_0360

9859. 3-sulfolactate:NAD+ oxidoreductase
   NAD+ + 3-Sulfolactate -> H+ + NADH + 3-Sulfopyruvate  (cytoplasm)
   Genes: PAS_chr2-1_0360

9860. alpha-mannosidase
   H2O + (GlcNAc)1(Man)3 -> (GlcNAc)1(Man)2 + D-Mannose  (vacuole)
   Genes: PAS_chr4_0790

9861. alpha-mannosidase
   (GlcNAc)1(Man)2 + D-Mannose -> H2O + (GlcNAc)1(Man)3  (vacuole)
   Genes: PAS_chr4_0790

9862. aconitase
   Citrate -> Isocitrate  (cytoplasm)
   Genes: PAS_chr1-3_0104

9863. aconitase
   Isocitrate -> Citrate  (cytoplasm)
   Genes: PAS_chr1-3_0104

9864. isocitrate dehydrogenase (NADP)
   NADP + Isocitrate -> CO2 + 2-Oxoglutarate + NADPH  (cytoplasm)
   Genes: PAS_chr2-1_0580

9865. Isocitrate lyase
   Isocitrate -> Glyoxylate + Succinate  (cytoplasm)
   Genes: PAS_chr1-4_0338

9866. biotin-[acetyl-CoA-carboxylase] ligase
   H+ + ATP + Biotin -> Diphosphate + Biotinyl-5'-AMP  (cytoplasm)
   Genes: PAS_chr3_0569

9867. biotin synthase
   Dethiobiotin + Sulfur -> 2 H+ + Biotin  (cytoplasm)
   Genes: PAS_chr1-3_0052

9868. biotin synthase
   2 H+ + Biotin -> Dethiobiotin + Sulfur  (cytoplasm)
   Genes: PAS_chr1-3_0052

9869. NAPRTase, mitochondrial
   H+ + Nicotinate + 5-Phospho-alpha-D-ribose 1-diphosphate -> Diphosphate + Nicotinate D-ribonucleotide  (mitochondrion)
   Genes: PAS_chr2-1_0221

9870. nicotinamidase, reversible, mitochondrial
   H2O + Nicotinamide -> Ammonium + Nicotinate  (mitochondrion)
   Genes: PAS_chr3_0361

9871. nicotinamidase, reversible, mitochondrial
   Ammonium + Nicotinate -> H2O + Nicotinamide  (mitochondrion)
   Genes: PAS_chr3_0361

9872. L-rhamnose dehydrogenase
   NAD+ + L-rhamnose -> H+ + NADH + L-rhamnono-1,4-lactone  (cytoplasm)
   Genes: PAS_chr4_0338

9873. L-rhamnose dehydrogenase
   H+ + NADH + L-rhamnono-1,4-lactone -> NAD+ + L-rhamnose  (cytoplasm)
   Genes: PAS_chr4_0338

9874. L-rhamnonic acid lactonase
   H2O + L-rhamnono-1,4-lactone -> H+ + L-rhamnonate  (cytoplasm)
   Genes: PAS_chr4_0339

9875. L-rhamnonic acid lactonase
   H+ + L-rhamnonate -> H2O + L-rhamnono-1,4-lactone  (cytoplasm)
   Genes: PAS_chr4_0339

9876. L-rhamnonate dehydratase
   L-rhamnonate -> H2O + 2-keto-3-deoxy-L-rhamnonate  (cytoplasm)
   Genes: PAS_chr1-4_0075

9877. 2-keto-3-deoxy-L-rhamnonate aldolase
   2-keto-3-deoxy-L-rhamnonate -> Pyruvate + L-Lactaldehyde  (cytoplasm)
   Genes: PAS_chr4_0341

9878. FACOAL260_no_1_fwd_complex_formation
   PAS_chr2-1_0785_folding -> FACOAL260_no_1_fwd_complex  (cytoplasm)

9879. FACOAL260_no_2_fwd_complex_formation
   PAS_chr4_0352_folding -> FACOAL260_no_2_fwd_complex  (cytoplasm)

9880. NDPK10_no_1_fwd_complex_formation
   PAS_chr2-2_0059_folding -> NDPK10_no_1_fwd_complex  (cytoplasm)

9881. NDPK10_no_1_rvs_complex_formation
   PAS_chr2-2_0059_folding -> NDPK10_no_1_rvs_complex  (cytoplasm)

9882. SPHK21c_no_1_fwd_complex_formation
   PAS_chr3_0399_folding -> SPHK21c_no_1_fwd_complex  (cytoplasm)

9883. PHEPYRAT_no_1_fwd_complex_formation
   PAS_chr4_0147_folding -> PHEPYRAT_no_1_fwd_complex  (cytoplasm)

9884. PHEPYRAT_no_1_rvs_complex_formation
   PAS_chr4_0147_folding -> PHEPYRAT_no_1_rvs_complex  (cytoplasm)

9885. PHEPYRAT_no_3_fwd_complex_formation
   PAS_chr1-4_0608_folding -> PHEPYRAT_no_3_fwd_complex  (cytoplasm)

9886. PHEPYRAT_no_3_rvs_complex_formation
   PAS_chr1-4_0608_folding -> PHEPYRAT_no_3_rvs_complex  (cytoplasm)

9887. PHEPYRAT_no_4_fwd_complex_formation
   PAS_chr2-1_0684_folding -> PHEPYRAT_no_4_fwd_complex  (cytoplasm)

9888. PHEPYRAT_no_4_rvs_complex_formation
   PAS_chr2-1_0684_folding -> PHEPYRAT_no_4_rvs_complex  (cytoplasm)

9889. PHEPYRAT_no_5_fwd_complex_formation
   PAS_chr4_0974_folding -> PHEPYRAT_no_5_fwd_complex  (cytoplasm)

9890. PHEPYRAT_no_5_rvs_complex_formation
   PAS_chr4_0974_folding -> PHEPYRAT_no_5_rvs_complex  (cytoplasm)

9891. PYDXNDH_no_1_fwd_complex_formation
   PAS_chr4_0550_folding -> PYDXNDH_no_1_fwd_complex  (cytoplasm)

9892. PYDXNDH_no_2_fwd_complex_formation
   PAS_chr1-1_0448_folding -> PYDXNDH_no_2_fwd_complex  (cytoplasm)

9893. PYDXS_no_1_fwd_complex_formation
   PAS_chr1-4_0392_folding -> PYDXS_no_1_fwd_complex  (cytoplasm)

9894. PYDXS_no_2_fwd_complex_formation
   PAS_chr1-4_0393_folding -> PYDXS_no_2_fwd_complex  (cytoplasm)

9895. TYRPYRAT_no_1_fwd_complex_formation
   PAS_chr4_0147_folding -> TYRPYRAT_no_1_fwd_complex  (cytoplasm)

9896. TYRPYRAT_no_1_rvs_complex_formation
   PAS_chr4_0147_folding -> TYRPYRAT_no_1_rvs_complex  (cytoplasm)

9897. TYRPYRAT_no_3_fwd_complex_formation
   PAS_chr1-4_0608_folding -> TYRPYRAT_no_3_fwd_complex  (cytoplasm)

9898. TYRPYRAT_no_3_rvs_complex_formation
   PAS_chr1-4_0608_folding -> TYRPYRAT_no_3_rvs_complex  (cytoplasm)

9899. TYRPYRAT_no_4_fwd_complex_formation
   PAS_chr2-1_0684_folding -> TYRPYRAT_no_4_fwd_complex  (cytoplasm)

9900. TYRPYRAT_no_4_rvs_complex_formation
   PAS_chr2-1_0684_folding -> TYRPYRAT_no_4_rvs_complex  (cytoplasm)

9901. TYRPYRAT_no_5_fwd_complex_formation
   PAS_chr4_0974_folding -> TYRPYRAT_no_5_fwd_complex  (cytoplasm)

9902. TYRPYRAT_no_5_rvs_complex_formation
   PAS_chr4_0974_folding -> TYRPYRAT_no_5_rvs_complex  (cytoplasm)

9903. HCO3DH_no_1_fwd_complex_formation
   PAS_chr4_0578_folding -> HCO3DH_no_1_fwd_complex  (cytoplasm)

9904. HCO3DH_no_1_rvs_complex_formation
   PAS_chr4_0578_folding -> HCO3DH_no_1_rvs_complex  (cytoplasm)

9905. FACOAL180p_no_1_fwd_complex_formation
   PAS_chr4_0352_folding -> FACOAL180p_no_1_fwd_complex  (cytoplasm)